Cofactor and Prosthetic Group Biosynthesis in Escherichia coli str. K-12 substr. MG1655
Subsystem of model (nauvalrajwaa/GSMM_builder), a genome-scale metabolic model of Escherichia coli str. K-12 substr. MG1655. It holds 158 reactions and 164 genes.
The model file names no subsystems; reactions are grouped by the subsystem or pathway that their identifiers have in BiGG, VMH, KEGG or MetaCyc, so a group may be only a fragment of its pathway.

1. P-aminobenzoyl-glutamate hydrolase (4ABZGLUH)
   4-aminobenzoyl-glutamate + H2O ⇌ 4-Aminobenzoate + L-Glutamate  (cytosol)
   Genes: abgB and abgA

2. Dihydropteroate synthase (DHPS2), EC 2.5.1.15
   4-Aminobenzoate + 6-hydroxymethyl-dihydropterin pyrophosphate → Dihydropteroate + Diphosphate  (cytosol)
   Genes: folP
   Rhea 19949, 19950; KEGG R03067; MetaNetX MNXR140085

3. Dihydrofolate synthase (DHFS), EC 6.3.2.12, 6.3.2.17
   ATP + Dihydropteroate + L-Glutamate → ADP + 7,8-Dihydrofolate + H+ + Phosphate  (cytosol)
   Genes: folC
   Rhea 23584, 23585; KEGG R02237; MetaNetX MNXR140043

4. Dihydrofolate reductase (DHFR), EC 1.5.1.3
   7,8-Dihydrofolate + H+ + NADPH ⇌ NADP+ + 5,6,7,8-Tetrahydrofolate  (cytosol)
   Genes: folA or folM
   Rhea 15009, 15010; KEGG R00939; MetaNetX MNXR97401

5. Gamma-glutamylcysteine synthetase (GLUCYS), EC 6.3.2.2
   ATP + L-Cysteine + L-Glutamate → ADP + Gamma-L-Glutamyl-L-cysteine + H+ + Phosphate  (cytosol)
   Genes: gshA
   Rhea 13285, 13286; KEGG R00894; MetaNetX MNXR100074

6. Glutathione synthetase (GTHS), EC 6.3.2.3
   ATP + Gamma-L-Glutamyl-L-cysteine + Glycine → ADP + Reduced glutathione + H+ + Phosphate  (cytosol)
   Genes: gshB
   Rhea 13557, 13558; KEGG R00497; MetaNetX MNXR100450

7. Formaldehyde glutathione ligase (spontaneous) (FALGTHLs), EC 4.4.1.22
   Formaldehyde + Reduced glutathione ⇌ Hydroxymethylglutathione  (cytosol)
   Genes: none (spontaneous)
   Rhea 22488, 22489; KEGG R06982; MetaNetX MNXR99239

8. Formaldehyde dehydrogenase (FALDH2), EC 1.1.1.284
   Hydroxymethylglutathione + NAD+ ⇌ S-Formylglutathione + H+ + NADH  (cytosol)
   Genes: frmA
   Rhea 19985, 19986; KEGG R06983; MetaNetX MNXR99237

9. S-Formylglutathione hydralase (SFGTHi), EC 3.1.2.12
   S-Formylglutathione + H2O → Formate + Reduced glutathione + H+  (cytosol)
   Genes: frmB or yeiG
   Rhea 14961, 14962; KEGG R00527; MetaNetX MNXR104357

10. Glutathione oxidoreductase (GTHOr), EC 1.8.1.7
   Oxidized glutathione + H+ + NADPH ⇌ 2 Reduced glutathione + NADP+  (cytosol)
   Genes: gor
   Rhea 11740, 11741; KEGG R00115; MetaNetX MNXR100098

11. Glutamyl-tRNA synthetase (GLUTRS), EC 6.1.1.17, 6.1.1.24
   ATP + L-Glutamate + TRNA (Glu) → AMP + L-Glutamyl-tRNA(Glu) + Diphosphate  (cytosol)
   Genes: gluQ or gltX
   KEGG R05578; MetaNetX MNXR100295

12. Glutamyl-tRNA reductase (GLUTRR), EC 1.2.1.70
   L-Glutamyl-tRNA(Glu) + H+ + NADPH → L-Glutamate 1-semialdehyde + NADP+ + TRNA (Glu)  (cytosol)
   Genes: hemA
   KEGG R04109; MetaNetX MNXR100294

13. Glutamate-1-semialdehyde aminotransferase (G1SAT), EC 5.4.3.8
   L-Glutamate 1-semialdehyde ⇌ 5-Amino-4-oxopentanoate  (cytosol)
   Genes: hemL
   Rhea 14265, 14266; KEGG R02272; MetaNetX MNXR99850

14. Porphobilinogen synthase (PPBNGS), EC 4.2.1.24
   2 5-Amino-4-oxopentanoate → 2 H2O + H+ + Porphobilinogen  (cytosol)
   Genes: hemB
   Rhea 24064, 24065; KEGG R00036; MetaNetX MNXR103095

15. Hydroxymethylbilane synthase (HMBS), EC 2.5.1.61, 4.3.1.8
   H2O + 4 Porphobilinogen → Hydroxymethylbilane + 4 Ammonium  (cytosol)
   Genes: hemC
   Rhea 13185, 13186; KEGG R00084; MetaNetX MNXR100658

16. Uroporphyrinogen-III synthase (UPP3S), EC 4.2.1.75
   Hydroxymethylbilane → H2O + Uroporphyrinogen III  (cytosol)
   Genes: hemD
   Rhea 18965, 18966; KEGG R03165; MetaNetX MNXR105139

17. Uroporphyrinogen methyltransferase (UPP3MT), EC 2.1.1.107
   2 S-Adenosyl-L-methionine + Uroporphyrinogen III → 2 S-Adenosyl-L-homocysteine + Dihydrosirohydrochlorin + H+  (cytosol)
   Genes: cysG or hemX
   Rhea 32459, 32460; KEGG R03194; MetaNetX MNXR105137

18. Sirohydrochlorin dehydrogenase (NAD) (SHCHD2), EC 1.3.1.76
   Dihydrosirohydrochlorin + NAD+ → H+ + NADH + Sirohydrochlorin  (cytosol)
   Genes: cysG
   Rhea 15613, 15614; KEGG R03947; MetaNetX MNXR104373

19. Sirohydrochlorin ferrochelatase (SHCHF), EC 4.99.1.4
   Fe2+ + Sirohydrochlorin → 3 H+ + Siroheme  (cytosol)
   Genes: cysG
   Rhea 24360, 24361; KEGG R02864; MetaNetX MNXR104375

20. Uroporphyrinogen decarboxylase (uroporphyrinogen III) (UPPDC1), EC 4.1.1.37
   4 H+ + Uroporphyrinogen III → 4 CO2 + Coproporphyrinogen III  (cytosol)
   Genes: hemE
   Rhea 19865, 19866; KEGG R03197; MetaNetX MNXR105140

21. Coproporphyrinogen oxidase (O2 required) (CPPPGO), EC 1.3.3.3
   Coproporphyrinogen III + 2 H+ + O2 → 2 CO2 + 2 H2O + Protoporphyrinogen IX  (cytosol)
   Genes: hemF
   Rhea 18257, 18258; KEGG R03220; MetaNetX MNXR96880

22. Protoporphyrinogen oxidase (aerobic) (PPPGO), EC 1.3.3.4
   1.5 O2 + Protoporphyrinogen IX → 3 H2O + Protoporphyrin  (cytosol)
   Genes: prmC or hemY or hemG
   MetaNetX MNXR103128

23. Ferrochelatase (FCLT), EC 4.99.1.1
   Fe2+ + Protoporphyrin → 2 H+ + Protoheme  (cytosol)
   Genes: hemH or efeB or yfeX
   Rhea 22584, 22585; KEGG R00310; MetaNetX MNXR99471

24. Heme O synthase (HEMEOS), EC 2.5.1.-
   Farnesyl diphosphate + H2O + Protoheme → Heme O C49H56FeN4O5 + Diphosphate  (cytosol)
   Genes: cyoE
   Rhea 28070, 28071; KEGG R07411; MetaNetX MNXR100596

25. Protoporphyrinogen oxidase (anaerobic) (PPPGO3), EC 1.3.3.4
   3 Fumarate + Protoporphyrinogen IX → Protoporphyrin + 3 Succinate  (cytosol)
   Genes: hemG
   MetaNetX MNXR103130

26. Oxygen Independent coproporphyrinogen-III oxidase (CPPPGO2), EC 1.3.98.3, 1.3.99.22
   2 S-Adenosyl-L-methionine + Coproporphyrinogen III → 2 CO2 + 2 5'-Deoxyadenosine + 2 L-Methionine + Protoporphyrinogen IX  (cytosol)
   Genes: hemW or hemN
   Rhea 15425, 15426; KEGG R06895; MetaNetX MNXR96881

27. 5'-deoxyadenosine nuclosidase (5DOAN)
   5'-Deoxyadenosine + H2O → 5'-deoxyribose + Adenine  (cytosol)
   Genes: mtn
   Rhea 29859, 29860; MetaNetX MNXR95069

28. GSEALD
   L-Glutamate 1-semialdehyde + H2O + NADP+ → L-Glutamate + 2 H+ + NADPH  (cytosol)

29. O-Phospho-4-hydroxy-L-threonine:2-oxoglutarate aminotransferase (OHPBAT), EC 2.6.1.52
   L-Glutamate + 2-Oxo-3-hydroxy-4-phosphobutanoate ⇌ 2-Oxoglutarate + O-Phospho-4-hydroxy-L-threonine  (cytosol)
   Genes: serC
   Rhea 16573, 16574; KEGG R05085; MetaNetX MNXR102169

30. 2-oxoglutarate decarboxylase (OXGDC2), EC 4.1.1.71
   2-Oxoglutarate + H+ + Thiamine diphosphate → CO2 + Succinate semialdehyde-thiamin diphosphate anion  (cytosol)
   Genes: menD
   MetaNetX MNXR102244

31. 2-succinyl-6-hydroxy-2,4-cyclohexadiene 1-carboxylate synthase (SHCHCS2)
   Isochorismate + Succinate semialdehyde-thiamin diphosphate anion → 2-Succinyl-6-hydroxy-2,4-cyclohexadiene-1-carboxylate + Pyruvate + Thiamine diphosphate  (cytosol)
   Genes: menD
   MetaNetX MNXR134497

32. O-succinylbenzoate-CoA synthase (SUCBZS), EC 4.2.1.113
   2-Succinyl-6-hydroxy-2,4-cyclohexadiene-1-carboxylate → H2O + O-Succinylbenzoate  (cytosol)
   Genes: menC
   Rhea 10196, 10197; KEGG R04031; MetaNetX MNXR108605

33. O-succinylbenzoate-CoA ligase (SUCBZL), EC 6.2.1.26
   ATP + CoA + O-Succinylbenzoate → AMP + Diphosphate + O-Succinylbenzoyl-CoA  (cytosol)
   Genes: menE
   Rhea 17009, 17010; KEGG R04030; MetaNetX MNXR104612

34. 1,4-dihydroxy-2-napthoyl-CoA synthase (DHNCOAS)
   H+ + O-Succinylbenzoyl-CoA → 1,4-dihydroxy-2-napthoyl-CoA + H2O  (cytosol)
   Genes: menB
   MetaNetX MNXR97412

35. 1,4-dihydroxy-2-napthoyl-CoA thioesterase (DHNCOAT)
   1,4-dihydroxy-2-napthoyl-CoA + H2O → CoA + 1,4-Dihydroxy-2-naphthoate + H+  (cytosol)
   Genes: ybgC or menI
   MetaNetX MNXR97413

36. 1,4-dihydroxy-2-naphthoate octaprenyltransferase (DHNAOT4), EC 2.5.1.74
   1,4-Dihydroxy-2-naphthoate + H+ + All-trans-Octaprenyl diphosphate → 2-Demethylmenaquinol 8 + CO2 + Diphosphate  (cytosol)
   Genes: menA
   Rhea 30099, 30100; MetaNetX MNXR97408

37. S-adenosylmethione:2-demthylmenaquinole methyltransferase (menaquinone 8) (AMMQLT8), EC 2.1.1.163
   2-Demethylmenaquinol 8 + S-Adenosyl-L-methionine → S-Adenosyl-L-homocysteine + H+ + Menaquinol 8  (cytosol)
   Genes: yfiC or ubiE
   Rhea 30063, 30064; MetaNetX MNXR95819

38. Naphthoate synthase (NPHS), EC 4.1.3.36
   O-Succinylbenzoyl-CoA → CoA + 1,4-Dihydroxy-2-naphthoate  (cytosol)
   Genes: menB
   Rhea 15525, 15526; KEGG R04150; MetaNetX MNXR102012

39. 1-deoxy-D-xylulose 5-phosphate synthase (DXPS), EC 2.2.1.7
   Glyceraldehyde 3-phosphate + H+ + Pyruvate → CO2 + 1-deoxy-D-xylulose 5-phosphate  (cytosol)
   Genes: dxs
   Rhea 12605, 12606; KEGG R05636; MetaNetX MNXR97831

40. 1-deoxy-D-xylulose reductoisomerase (DXPRIi), EC 1.1.1.267
   1-deoxy-D-xylulose 5-phosphate + H+ + NADPH → 2-C-methyl-D-erythritol 4-phosphate + NADP+  (cytosol)
   Genes: dxr
   Rhea 13717, 13718; KEGG R05688; MetaNetX MNXR97830

41. 2-C-methyl-D-erythritol 4-phosphate cytidylyltransferase (MEPCT), EC 2.7.7.60
   2-C-methyl-D-erythritol 4-phosphate + CTP + H+ → 4-(cytidine 5'-diphospho)-2-C-methyl-D-erythritol + Diphosphate  (cytosol)
   Genes: ispD
   Rhea 13429, 13430; KEGG R05633; MetaNetX MNXR96807

42. 4-(cytidine 5'-diphospho)-2-C-methyl-D-erythritol kinase (CDPMEK), EC 2.7.1.148
   4-(cytidine 5'-diphospho)-2-C-methyl-D-erythritol + ATP → 2-phospho-4-(cytidine 5'-diphospho)-2-C-methyl-D-erythritol + ADP + H+  (cytosol)
   Genes: ispE
   Rhea 18437, 18438; KEGG R05634; MetaNetX MNXR96558

43. 2-C-methyl-D-erythritol 2,4-cyclodiphosphate synthase (MECDPS), EC 4.6.1.12
   2-phospho-4-(cytidine 5'-diphospho)-2-C-methyl-D-erythritol → 2-C-methyl-D-erythritol 2,4-cyclodiphosphate + CMP  (cytosol)
   Genes: ispF
   Rhea 23864, 23865; KEGG R05637; MetaNetX MNXR101424

44. 2C-methyl-D-erythritol 2,4 cyclodiphosphate dehydratase (MECDPDH2)
   2-C-methyl-D-erythritol 2,4-cyclodiphosphate + NADH → 1-hydroxy-2-methyl-2-(E)-butenyl 4-diphosphate + H2O + NAD+  (cytosol)
   Genes: ispG
   MetaNetX MNXR101448

45. 1-hydroxy-2-methyl-2-(E)-butenyl 4-diphosphate reductase (dmpp) (DMPPS), EC 1.17.1.2
   1-hydroxy-2-methyl-2-(E)-butenyl 4-diphosphate + H+ + NADH → Dimethylallyl diphosphate + H2O + NAD+  (cytosol)
   Genes: ispH or rpsA
   MetaNetX MNXR97524

46. Dimethylallyltranstransferase (DMATT), EC 2.5.1.1
   Dimethylallyl diphosphate + Isopentenyl diphosphate → Geranyl diphosphate + Diphosphate  (cytosol)
   Genes: ispA
   Rhea 22408, 22409; KEGG R01658; MetaNetX MNXR97512

47. Geranyltranstransferase (GRTT), EC 2.5.1.10
   Geranyl diphosphate + Isopentenyl diphosphate → Farnesyl diphosphate + Diphosphate  (cytosol)
   Genes: ispA
   Rhea 19361, 19362; KEGG R02003; MetaNetX MNXR99634

48. Octaprenyl pyrophosphate synthase (OCTDPS), EC 2.5.1.90
   Farnesyl diphosphate + 5 Isopentenyl diphosphate → All-trans-Octaprenyl diphosphate + 5 Diphosphate  (cytosol)
   Genes: ispB
   Rhea 27798, 27799; KEGG R09248; MetaNetX MNXR102153

49. Hydroxybenzoate octaprenyltransferase (HBZOPT), EC 2.5.1.39
   4-Hydroxybenzoate + All-trans-Octaprenyl diphosphate → 3-Octaprenyl-4-hydroxybenzoate + Diphosphate  (cytosol)
   Genes: ubiA
   Rhea 27782, 27783; KEGG R05615; MetaNetX MNXR100566

50. Octaprenyl-hydroxybenzoate decarboxylase (OPHBDC), EC 4.1.1.98
   3-Octaprenyl-4-hydroxybenzoate + H+ → 2-Octaprenylphenol + CO2  (cytosol)
   Genes: ubiX or ubiD or (ubiX and ubiD)
   Rhea 27778, 27779; KEGG R04986; MetaNetX MNXR102201

51. 2-Octaprenylphenol hydroxylase (OPHHX)
   2-Octaprenylphenol + 0.5 O2 → 2-Octaprenyl-6-hydroxyphenol  (cytosol)
   Genes: ubiB
   MetaNetX MNXR102203

52. 2-Octaprenylphenol hydroxylase (NADPH) (OPHHXy)
   2-Octaprenylphenol + H+ + NADPH + O2 → 2-Octaprenyl-6-hydroxyphenol + H2O + NADP+  (cytosol)
   Genes: ubiI

53. Undecaprenyl diphosphate synthase (UDCPDPS), EC 2.5.1.31
   Farnesyl diphosphate + 8 Isopentenyl diphosphate + H+ → 8 Diphosphate + Undecaprenyl diphosphate  (cytosol)
   Genes: ispU
   MetaNetX MNXR105043

54. Isopentenyl-diphosphate D-isomerase (IPDDI), EC 5.3.3.2
   Isopentenyl diphosphate ⇌ Dimethylallyl diphosphate  (cytosol)
   Genes: yfcD or idi
   Rhea 23284, 23285; KEGG R01123; MetaNetX MNXR100796

55. 1-hydroxy-2-methyl-2-(E)-butenyl 4-diphosphate reductase (ipdp) (IPDPS), EC 1.17.1.2
   1-hydroxy-2-methyl-2-(E)-butenyl 4-diphosphate + H+ + NADH → H2O + Isopentenyl diphosphate + NAD+  (cytosol)
   Genes: ispH or rpsA
   MetaNetX MNXR100874

56. Pyridoxine 5'-phosphate synthase (PDX5PS)
   1-deoxy-D-xylulose 5-phosphate + NAD+ + O-Phospho-4-hydroxy-L-threonine → CO2 + 2 H2O + H+ + NADH + Pyridoxine 5'-phosphate + Phosphate  (cytosol)
   Genes: pdxJ or (pdxA and pdxJ)
   MetaNetX MNXR102439

57. Pyridoxine 5'-phosphate oxidase (PDX5POi), EC 1.4.3.5
   O2 + Pyridoxine 5'-phosphate → Hydrogen peroxide + Pyridoxal 5'-phosphate  (cytosol)
   Genes: pdxH
   Rhea 15149, 15150; KEGG R00278; MetaNetX MNXR102438

58. D-alanine transaminase (ALATA_D2)
   D-Alanine + Pyridoxal 5'-phosphate → Pyridoxamine 5'-phosphate + Pyruvate  (cytosol)
   Genes: ltaE or glyA
   Rhea 28562, 28563; KEGG R01147; MetaNetX MNXR95697

59. Pyridoxamine 5'-phosphate oxidase (PYAM5PO), EC 1.4.3.5
   H2O + O2 + Pyridoxamine 5'-phosphate → Hydrogen peroxide + Ammonium + Pyridoxal 5'-phosphate  (cytosol)
   Genes: pdxH
   Rhea 15817, 15818; KEGG R00277; MetaNetX MNXR103355

60. Alanine transaminase (ALATA_L2)
   L-Alanine + Pyridoxal 5'-phosphate → Pyridoxamine 5'-phosphate + Pyruvate  (cytosol)
   Genes: ltaE or glyA
   Rhea 30023, 30024; MetaNetX MNXR95699

61. Pyridoxal 5-phosphate phosphatase (PYDXPP), EC 3.1.3.74
   H2O + Pyridoxal 5'-phosphate → Phosphate + Pyridoxal  (cytosol)
   Genes: cof or umpH or ybhA or yigL
   Rhea 20533, 20534; KEGG R00173; MetaNetX MNXR103368

62. Pyridoxal kinase (PYDXK), EC 2.7.1.35
   ATP + Pyridoxal → ADP + H+ + Pyridoxal 5'-phosphate  (cytosol)
   Genes: pdxY or pdxK
   Rhea 10224, 10225; KEGG R00174; MetaNetX MNXR103361

63. Pyridoxine 5-phosphate phosphatase (PDXPP), EC 3.1.3.74
   H2O + Pyridoxine 5'-phosphate → Phosphate + Pyridoxine  (cytosol)
   Genes: ybhA
   Rhea 25112, 25113; KEGG R01911; MetaNetX MNXR102440

64. Pyridoxine kinase (PYDXNK), EC 2.7.1.35
   ATP + Pyridoxine → ADP + H+ + Pyridoxine 5'-phosphate  (cytosol)
   Genes: pdxK
   Rhea 25108, 25109; KEGG R01909; MetaNetX MNXR103362

65. Thiazole phosphate synthesis (THZPSN)
   ATP + L-Cysteine + 1-deoxy-D-xylulose 5-phosphate + L-Tyrosine → 4-Hydroxy-benzyl alcohol + 4-Methyl-5-(2-phosphoethyl)-thiazole + L-Alanine + AMP + CO2 + H2O + H+ + Diphosphate  (cytosol)
   Genes: yajL or tcdA or (thiI and iscS and thiG) or (thiI and iscS and tcdA and thiH and thiG) or (thiI and iscS and thiH and thiG and thiF) or (thiI and iscS and thiH and thiG and thiF and thiS)
   MetaNetX MNXR104858

66. Thiamine-phosphate diphosphorylase (TMPPP), EC 2.5.1.3
   2-Methyl-4-amino-5-hydroxymethylpyrimidine diphosphate + 4-Methyl-5-(2-phosphoethyl)-thiazole + H+ → Diphosphate + Thiamin monophosphate  (cytosol)
   Genes: thiE
   Rhea 22328, 22329; KEGG R03223; MetaNetX MNXR104908

67. Thiamine-phosphate kinase (TMPK), EC 2.7.4.16
   ATP + Thiamin monophosphate → ADP + Thiamine diphosphate  (cytosol)
   Genes: thiL or thiI
   Rhea 15913, 15914; KEGG R00617; MetaNetX MNXR104907

68. Thiamin pyrophosphatase (TDP), EC 3.6.1.-, 3.6.1.15
   H2O + Thiamine diphosphate → H+ + Phosphate + Thiamin monophosphate  (cytosol)
   Genes: nudJ
   Rhea 27998, 27999; KEGG R00615; MetaNetX MNXR104756

69. 8-amino-7-oxononanoate synthase (AOXSr), EC 2.3.1.47
   L-Alanine + H+ + Pimeloyl-CoA ⇌ 8-Amino-7-oxononanoate + CO2 + CoA  (cytosol)
   Rhea 20712, 20713; KEGG R03210; MetaNetX MNXR95854

70. Adenosylmethionine-8-amino-7-oxononanoate transaminase (AMAOTr), EC 2.6.1.62
   8-Amino-7-oxononanoate + S-Adenosyl-L-methionine ⇌ S-Adenosyl-4-methylthio-2-oxobutanoate + 7,8-Diaminononanoate  (cytosol)
   Genes: bioA
   Rhea 16861, 16862; KEGG R03231; MetaNetX MNXR95806

71. Dethiobiotin synthase (DBTS), EC 6.3.3.3
   ATP + CO2 + 7,8-Diaminononanoate → ADP + Dethiobiotin + 3 H+ + Phosphate  (cytosol)
   Genes: bioD or bidA
   Rhea 15805, 15806; KEGG R03182; MetaNetX MNXR97180

72. Biotin synthase (BTS4), EC 2.8.1.6
   S-Adenosyl-L-methionine + Dethiobiotin + Sulfur → Biotin + 5'-Deoxyadenosine + H+ + L-Methionine  (cytosol)
   Genes: bioB
   MetaNetX MNXR138149

73. 2-succinyl-5-enolpyruvyl-6-hydroxy-3-cyclohexene-1-carboxylate synthase (SEPHCHCS), EC 2.2.1.9
   2-Oxoglutarate + H+ + Isochorismate → 2-succinyl-5-enolpyruvyl-6-hydroxy-3-cyclohexene-1-carboxylate + CO2  (cytosol)
   Genes: menD
   Rhea 25593, 25594; KEGG R08165; MetaNetX MNXR104329

74. 2-succinyl-6-hydroxy-2,4-cyclohexadiene 1-carboxylate synthase (SHCHCS3), EC 4.2.99.20
   2-succinyl-5-enolpyruvyl-6-hydroxy-3-cyclohexene-1-carboxylate → 2-Succinyl-6-hydroxy-2,4-cyclohexadiene-1-carboxylate + Pyruvate  (cytosol)
   Genes: menH
   Rhea 25597, 25598; KEGG R08166; MetaNetX MNXR111742

75. 4-Hydroxy-L-threonine synthase (4HTHRS), EC 4.2.3.1
   H2O + O-Phospho-4-hydroxy-L-threonine → 4-Hydroxy-L-threonine + Phosphate  (cytosol)
   Genes: thrC
   Rhea 30659, 30660; KEGG R05086; MetaNetX MNXR95024

76. 4-Hydroxy-L-threonine kinase (4HTHRK), EC 2.7.1
   4-Hydroxy-L-threonine + ATP → ADP + H+ + O-Phospho-4-hydroxy-L-threonine  (cytosol)
   Genes: thrB
   Rhea 28787, 28788; MetaNetX MNXR95023

77. 4-amino-4-deoxychorismate synthase (ADCS), EC 2.6.1.85
   Chorismate + L-Glutamine → 4-amino-4-deoxychorismate + L-Glutamate  (cytosol)
   Genes: pabB and pabA
   Rhea 11672, 11673; KEGG R01716; MetaNetX MNXR95440

78. 4-aminobenzoate synthase (ADCL), EC 4.1.3.38
   4-amino-4-deoxychorismate → 4-Aminobenzoate + H+ + Pyruvate  (cytosol)
   Genes: pabC or ubiC
   Rhea 16201, 16202; KEGG R05553; MetaNetX MNXR95436

79. Adenosyl cobinamide kinase (ADOCBIK), EC 2.7.1.156
   Adenosyl cobinamide + ATP → Adenosyl cobinamide phosphate + ADP + H+  (cytosol)
   Genes: cobU
   KEGG R05221; MetaNetX MNXR95465

80. S-adenosylmethione:2-demethylmenaquinone methyltransferase (AMMQT8_2)
   2-Demethylmenaquinone 8 + S-Adenosyl-L-methionine → S-Adenosyl-L-homocysteine + H+ + Menaquinone 8  (cytosol)
   Genes: yafE or ubiE
   MetaNetX MNXR95823

81. L-aspartate oxidase (ASPO4)
   L-Aspartate + Menaquinone 8 → H+ + Iminoaspartate + Menaquinol 8  (cytosol)
   Genes: nadB
   Rhea 29191, 29192; MetaNetX MNXR96092

82. Quinolinate synthase (QULNS), EC 2.5.1.72
   Dihydroxyacetone phosphate + Iminoaspartate → 2 H2O + Phosphate + Quinolinate  (cytosol)
   Genes: nadA
   Rhea 25888, 25889; KEGG R04292; MetaNetX MNXR103400

83. Nicotinate-nucleotide diphosphorylase (carboxylating) (NNDPR), EC 2.4.2.19
   2 H+ + 5-Phospho-alpha-D-ribose 1-diphosphate + Quinolinate → CO2 + Nicotinate D-ribonucleotide + Diphosphate  (cytosol)
   Genes: nadC
   Rhea 12733, 12734; KEGG R03348; MetaNetX MNXR101980

84. 4-amino-2-methyl-5-phosphomethylpyrimidine synthetase (AMPMS2)
   5-amino-1-(5-phospho-D-ribosyl)imidazole + H2O + NAD+ → 4-Amino-2-methyl-5-phosphomethylpyrimidine + 2 Formate + 3 H+ + NADH  (cytosol)
   Genes: thiC
   MetaNetX MNXR142626

85. Phosphomethylpyrimidine kinase (PMPK), EC 2.7.4.7
   4-Amino-2-methyl-5-phosphomethylpyrimidine + ATP → 2-Methyl-4-amino-5-hydroxymethylpyrimidine diphosphate + ADP  (cytosol)
   Genes: thiD
   MetaNetX MNXR143305

86. 2-Methyl-4-amino-5-hydroxymethylpyrimidine diphosphatase (2MAHMP)
   2-Methyl-4-amino-5-hydroxymethylpyrimidine diphosphate + H2O → 4-Amino-2-methyl-5-phosphomethylpyrimidine + H+ + Phosphate  (cytosol)
   Genes: cof or nudJ
   MetaNetX MNXR142616

87. Aspartate 1-decarboxylase (ASP1DC), EC 4.1.1.11, 4.1.1.15
   L-Aspartate + H+ → Beta-Alanine + CO2  (cytosol)
   Genes: panD
   Rhea 19497, 19498; KEGG R00489; MetaNetX MNXR96077

88. Pantothenate synthase (PANTS), EC 6.3.2.1
   Beta-Alanine + ATP + (R)-Pantoate → AMP + H+ + (R)-Pantothenate + Diphosphate  (cytosol)
   Genes: panC
   Rhea 10912, 10913; KEGG R02473; MetaNetX MNXR102345

89. Pantothenate kinase (PNTK), EC 2.7.1.33
   ATP + (R)-Pantothenate → D-4'-Phosphopantothenate + ADP + H+  (cytosol)
   Genes: yggC or coaA
   Rhea 16373, 16374; KEGG R03018; MetaNetX MNXR103050

90. Phosphopantothenate-cysteine ligase (PPNCL2), EC 6.3.2.5
   D-4'-Phosphopantothenate + CTP + L-Cysteine → N-((R)-4-Phosphopantothenoyl)-L-cysteine + CMP + H+ + Diphosphate  (cytosol)
   Genes: dfp
   Rhea 19397, 19398; KEGG R04231; MetaNetX MNXR103119

91. Phosphopantothenoylcysteine decarboxylase (PPCDC), EC 4.1.1.36
   N-((R)-4-Phosphopantothenoyl)-L-cysteine + H+ → CO2 + Pantetheine 4'-phosphate  (cytosol)
   Genes: dfp
   Rhea 16793, 16794; KEGG R03269; MetaNetX MNXR103098

92. Pantetheine-phosphate adenylyltransferase (PTPATi), EC 2.7.7.3
   ATP + H+ + Pantetheine 4'-phosphate → Dephospho-CoA + Diphosphate  (cytosol)
   Genes: coaD
   Rhea 19801, 19802; KEGG R03035; MetaNetX MNXR95892

93. Dephospho-CoA kinase (DPCOAK), EC 2.7.1.24
   ATP + Dephospho-CoA → ADP + CoA + H+  (cytosol)
   Genes: coaE
   Rhea 18245, 18246; KEGG R00130; MetaNetX MNXR97762

94. L-aspartate oxidase (ASPO3)
   L-Aspartate + Ubiquinone-8 → H+ + Iminoaspartate + Ubiquinol-8  (cytosol)
   Genes: nadB
   Rhea 28683, 28684; MetaNetX MNXR96091

95. L-aspartate oxidase (ASPO5), EC 1.5.99
   L-Aspartate + Fumarate → H+ + Iminoaspartate + Succinate  (cytosol)
   Genes: nadB
   Rhea 30043, 30044; MetaNetX MNXR96093

96. L-aspartate oxidase (ASPO6), EC 1.4.3.16
   L-Aspartate + O2 → Hydrogen peroxide + H+ + Iminoaspartate  (cytosol)
   Genes: nadB
   Rhea 25876, 25877; KEGG R00481; MetaNetX MNXR96094

97. 6-carboxyhexanoate-CoA ligase (CHCOAL), EC 6.2.1.14
   ATP + CoA + Pimelate → AMP + Pimeloyl-CoA + Diphosphate  (cytosol)
   Rhea 14781, 14782; KEGG R03209; MetaNetX MNXR96667

98. Chorismate pyruvate lyase (CHRPL), EC 4.1.3.40
   Chorismate → 4-Hydroxybenzoate + Pyruvate  (cytosol)
   Genes: pabC or ubiC
   Rhea 16505, 16506; KEGG R01302; MetaNetX MNXR96711

99. Cob I yrinate a c diamide adenosyltransferase 1 (COB1NDAAT1)
   ATP + Cob-I-yrinate-a-c-diamide + H+ ⇌ Adenosyl-cobyrinate-a-c-diamide + Inorganic triphosphate  (cytosol)
   Genes: btuR
   MetaNetX MNXR96816

100. Cob I yrinate a c diamide adenosyltransferase 2 (COB1NDAAT2)
   ATP + Cob-I-yrinate-a-c-diamide + H2O → Adenosyl-cobyrinate-a-c-diamide + Phosphate + Diphosphate  (cytosol)
   Genes: eutT
   MetaNetX MNXR96817

101. 3,4-Dihydroxy-2-butanone-4-phosphate synthase (DB4PS), EC 4.1.99.12
   D-Ribulose 5-phosphate → 3,4-dihydroxy-2-butanone 4-phosphate + Formate  (cytosol)
   Genes: ribB
   KEGG R07281; MetaNetX MNXR97178

102. Riboflavin synthase (RBFSa), EC 2.5.1.78, 2.5.1.9
   4-(1-D-Ribitylamino)-5-aminouracil + 3,4-dihydroxy-2-butanone 4-phosphate → 6,7-Dimethyl-8-(1-D-ribityl)lumazine + 2 H2O + Phosphate  (cytosol)
   Genes: ribE or ribC
   KEGG R04457; MetaNetX MNXR97501

103. Riboflavin synthase (RBFSb), EC 2.5.1.9
   2 6,7-Dimethyl-8-(1-D-ribityl)lumazine → 4-(1-D-Ribitylamino)-5-aminouracil + Riboflavin C17H20N4O6  (cytosol)
   Genes: ribE or ribC
   Rhea 20772, 20773; KEGG R00066; MetaNetX MNXR103430

104. Flavin reductase (FLVR), EC 1.5.1.30, 1.5.1.41
   H+ + NADPH + Riboflavin C17H20N4O6 → NADP+ + Reduced riboflavin  (cytosol)
   Genes: fre or (cysI and cysJ)
   Rhea 19377, 19378; KEGG R05707; MetaNetX MNXR99601

105. Flavin reductase (NAD) (FLVRx), EC 1.5.1.36, 1.5.1.41
   H+ + NADH + Riboflavin C17H20N4O6 → NAD+ + Reduced riboflavin  (cytosol)
   Genes: fre
   Rhea 31455, 31456; KEGG R09750; MetaNetX MNXR99602

106. Riboflavin kinase (RBFK), EC 2.7.1.26
   ATP + Riboflavin C17H20N4O6 → ADP + FMN C17H19N4O9P + H+  (cytosol)
   Genes: ribF
   Rhea 14357, 14358; KEGG R00549; MetaNetX MNXR103429

107. FMN adenylyltransferase (FMNAT), EC 2.7.7.2
   ATP + FMN C17H19N4O9P + H+ → FAD + Diphosphate  (cytosol)
   Genes: ribF
   Rhea 17237, 17238; KEGG R00161; MetaNetX MNXR95501

108. FMN reductase (FMNRx), EC 1.5.1.-, 1.5.1.36, 1.5.1.39, 1.5.1.41, 1.5.1.42
   FMN C17H19N4O9P + H+ + NADH → Reduced FMN + NAD+  (cytosol)
   Genes: ssuE or fre
   Rhea 21620, 21621; KEGG R05705; MetaNetX MNXR99607

109. FMN reductase (FMNRx2), EC 1.5.1.-, 1.5.1.38, 1.5.1.39
   FMN C17H19N4O9P + H+ + NADPH → Reduced FMN + NADP+  (cytosol)
   Genes: ssuE or fre or (cysI and cysJ)
   Rhea 21624, 21625; KEGG R05706; MetaNetX MNXR99597

110. 2 3 dihydroxybenzoylserine hydrolase (DHBSH_1)
   2,3-dihydroxybenzoylserine + H2O → 2,3-Dihydroxybenzoate + L-Serine  (cytosol)
   MetaNetX MNXR97370

111. 2,3-dihydro-2,3-dihydroxybenzoate dehydrogenase (DHBD), EC 1.3.1.28
   2,3-Dihydro-2,3-dihydroxybenzoate + NAD+ ⇌ 2,3-Dihydroxybenzoate + H+ + NADH  (cytosol)
   Genes: entA or yohF
   Rhea 23824, 23825; KEGG R01505; MetaNetX MNXR97368

112. 2,3-dihydroxybenzoate adenylate synthase (DHBS), EC 2.7.7.58
   2,3-Dihydroxybenzoate + ATP + H+ → (2,3-Dihydroxybenzoyl)adenylate + Diphosphate  (cytosol)
   Genes: entE
   Rhea 20229, 20230; KEGG R01504; MetaNetX MNXR97369

113. Enterochelin synthase (ENTCS)
   3 (2,3-Dihydroxybenzoyl)adenylate + 3 L-seryl-AMP → 6 AMP + Enterochelin + 10 H+  (cytosol)
   Genes: entD
   Rhea 28566, 28567; MetaNetX MNXR97933

114. (L-seryl)adenylate synthase (SERASr)
   ATP + H+ + L-Serine ⇌ Diphosphate + L-seryl-AMP  (cytosol)
   Genes: entF
   Rhea 28570, 28571; MetaNetX MNXR104332

115. Dihydromonapterin reductase (DHMPTR)
   Dihydromonapterin + H+ + NADPH → NADP+ + Tetrahydromonapterin  (cytosol)
   Genes: folM
   MetaNetX MNXR97405

116. 1-Deoxy-D-xylulose kinase (DXYLK), EC 2.7.1
   ATP + 1-deoxy-D-xylulose → ADP + 1-deoxy-D-xylulose 5-phosphate + H+  (cytosol)
   Genes: xylB
   Rhea 27990, 27991; MetaNetX MNXR97832

117. Erythrose 4-phosphate dehydrogenase (E4PD), EC 1.2.1.72
   D-Erythrose 4-phosphate + H2O + NAD+ ⇌ 4-Phospho-D-erythronate + 2 H+ + NADH  (cytosol)
   Genes: gapA or epd
   Rhea 12056, 12057; KEGG R01825; MetaNetX MNXR97842

118. Erythronate 4-phosphate (4per) dehydrogenase (PERD), EC 1.1.1.290
   4-Phospho-D-erythronate + NAD+ ⇌ H+ + NADH + 2-Oxo-3-hydroxy-4-phosphobutanoate  (cytosol)
   Genes: pdxB
   Rhea 18829, 18830; KEGG R04210; MetaNetX MNXR102495

119. FAD reductase (FADRx), EC 1.5.1.36, 1.5.1.37, 1.5.1.45
   FAD + H+ + NADH → FADH2 + NAD+  (cytosol)
   Genes: fre
   Rhea 30147, 30148; KEGG R09748; MetaNetX MNXR99215

120. FAD reductase (FADRx2), EC 1.5.1.30, 1.5.1.45
   FAD + H+ + NADPH → FADH2 + NADP+  (cytosol)
   Genes: cysI and cysJ
   Rhea 30151, 30152; KEGG R09520; MetaNetX MNXR99216

121. GDP diphosphokinase (GDPDPK), EC 2.7.6.5
   ATP + GDP → AMP + H+ + Guanosine 3',5'-bis(diphosphate)  (cytosol)
   Genes: relA or spoT
   Rhea 28098, 28099; MetaNetX MNXR100088

122. Guanosine-3',5'-bis(diphosphate) 3'-diphosphatase (PPGPPDP), EC 3.1.7.2
   H2O + Guanosine 3',5'-bis(diphosphate) → GDP + Diphosphate  (cytosol)
   Genes: spoT
   Rhea 14253, 14254; KEGG R00336; MetaNetX MNXR103109

123. Glutathione hydralase (periplasmic) (GTHRDHpp), EC 3.4.19.13
   Reduced glutathione + H2O → Cys Gly + L-Glutamate  (periplasm)
   Genes: ggt
   Rhea 28807, 28808; KEGG R00494; MetaNetX MNXR100136

124. GTP cyclohydrolase I (GTPCI), EC 3.5.4.16
   GTP + H2O → 2-Amino-4-hydroxy-6-(erythro-1,2,3-trihydroxypropyl)dihydropteridine triphosphate + Formate + H+  (cytosol)
   Genes: folE
   Rhea 17473, 17474; KEGG R00424; MetaNetX MNXR100453

125. Dihydroneopterin triphosphate pyrophosphatase (DNTPPA), EC 3.6.1.67
   2-Amino-4-hydroxy-6-(erythro-1,2,3-trihydroxypropyl)dihydropteridine triphosphate + H2O → Dihydroneopterin monophosphate + H+ + Diphosphate  (cytosol)
   Genes: mutT or nudB or rppH or recQ
   Rhea 25302, 25303; KEGG R04638; MetaNetX MNXR97680

126. Dihydroneopterin monophosphate dephosphorylase (DNMPPA), EC 3.6.1.-
   Dihydroneopterin monophosphate + H2O → Dihydroneopterin + Phosphate  (cytosol)
   Genes: rppH or recQ
   Rhea 25306, 25307; KEGG R04621; MetaNetX MNXR126238

127. Dihydroneopterin aldolase reversible (DHNPA2r), EC 4.1.2.25
   Dihydroneopterin ⇌ 6-hydroxymethyl dihydropterin + Glycolaldehyde  (cytosol)
   Genes: folB
   Rhea 10540, 10541; KEGG R03504; MetaNetX MNXR125603

128. 6-hydroxymethyl-dihydropterin pyrophosphokinase (HPPK2), EC 2.7.6.3
   6-hydroxymethyl dihydropterin + ATP → 6-hydroxymethyl-dihydropterin pyrophosphate + AMP + H+  (cytosol)
   Genes: folK
   Rhea 11412, 11413; KEGG R03503; MetaNetX MNXR100694

129. GTP cyclohydrolase II (25drapp) (GTPCII2), EC 3.5.4.25
   GTP + 3 H2O → 2,5-Diamino-6-(ribosylamino)-4-(3H)-pyrimidinone 5'-phosphate + Formate + 2 H+ + Diphosphate  (cytosol)
   Genes: ribA
   Rhea 23704, 23705; KEGG R00425; MetaNetX MNXR100455

130. Diaminohydroxyphosphoribosylaminopryrimidine deaminase (25drapp) (DHPPDA2), EC 3.5.4.26
   2,5-Diamino-6-(ribosylamino)-4-(3H)-pyrimidinone 5'-phosphate + H2O + H+ → 5-Amino-6-(5'-phosphoribosylamino)uracil + Ammonium  (cytosol)
   Genes: ribD
   Rhea 21868, 21869; KEGG R03459; MetaNetX MNXR97435

131. 5-amino-6-(5-phosphoribosylamino)uracil reductase (APRAUR), EC 1.1.1.193
   5-Amino-6-(5'-phosphoribosylamino)uracil + H+ + NADPH → 5-Amino-6-(5'-phosphoribitylamino)uracil + NADP+  (cytosol)
   Genes: ribD
   Rhea 17845, 17846; KEGG R03458; MetaNetX MNXR95898

132. Pyrimidine phosphatase (PMDPHT), EC 3.1.3.-, 3.1.3.104
   5-Amino-6-(5'-phosphoribitylamino)uracil + H2O → 4-(1-D-Ribitylamino)-5-aminouracil + Phosphate  (cytosol)
   Genes: ybjI or sixA or yigB or aceK
   Rhea 25197, 25198; KEGG R07280; MetaNetX MNXR96145

133. GTP diphosphokinase (GTPDPK), EC 2.7.6.5
   ATP + GTP → AMP + Guanosine 3'-diphosphate 5'-triphosphate + H+  (cytosol)
   Genes: relA
   Rhea 22088, 22089; KEGG R00429; MetaNetX MNXR100457

134. Guanosine 3'-diphosphate 5'-triphosphate 3'-diphosphatase (GDPTPDP), EC 3.1.7.2
   Guanosine 3'-diphosphate 5'-triphosphate + H2O → GTP + Diphosphate  (cytosol)
   Genes: spoT
   Rhea 33055, 33056; MetaNetX MNXR100094

135. Guanosine-5'-triphosphate,3'-diphosphate diphosphatase (GTPDPDP), EC 3.6.1.11, 3.6.1.40
   Guanosine 3'-diphosphate 5'-triphosphate + H2O → H+ + Phosphate + Guanosine 3',5'-bis(diphosphate)  (cytosol)
   Genes: gpp
   Rhea 13073, 13074; KEGG R03409; MetaNetX MNXR100099

136. Hydroxyethylthiazole kinase (HETZK), EC 2.7.1.50
   4-Methyl-5-(2-hydroxyethyl)-thiazole + ATP → 4-Methyl-5-(2-phosphoethyl)-thiazole + ADP + H+  (cytosol)
   Genes: thiM
   Rhea 24212, 24213; KEGG R04448; MetaNetX MNXR100611

137. Hydroxymethylpyrimidine kinase (ATP) (HMPK1), EC 2.7.1.49
   4-Amino-5-hydroxymethyl-2-methylpyrimidine + ATP → 4-Amino-2-methyl-5-phosphomethylpyrimidine + ADP + H+  (cytosol)
   Genes: thiD or pdxK
   MetaNetX MNXR143164

138. Isochorismate synthase (ICHORS), EC 5.4.4.2
   Chorismate ⇌ Isochorismate  (cytosol)
   Rhea 18985, 18986; KEGG R01717; MetaNetX MNXR100784

139. Isochorismatase (ICHORT), EC 3.3.2.1
   H2O + Isochorismate → 2,3-Dihydro-2,3-dihydroxybenzoate + Pyruvate  (cytosol)
   Genes: entB or yecD
   Rhea 11112, 11113; KEGG R03037; MetaNetX MNXR100785

140. Lipoate-ATP adenylate transferase (LIPATPT), EC 2.7.7.63, 6.3.1.20
   ATP + Lipoate + H+ → Lipoyl-AMP + Diphosphate  (cytosol)
   Genes: lplA
   Rhea 12913, 12914; KEGG R07770; MetaNetX MNXR101081

141. Lipoyl-adenylate protein ligase (LIPAMPL)
   Lipoyl-AMP → AMP + Lipoate (protein bound)  (cytosol)
   Genes: lplA
   MetaNetX MNXR101080

142. 3-methyl-2-oxobutanoate hydroxymethyltransferase (MOHMT), EC 2.1.2.11
   3-Methyl-2-oxobutanoate + H2O + 5,10-Methylenetetrahydrofolate → 2-Dehydropantoate + 5,6,7,8-Tetrahydrofolate  (cytosol)
   Genes: panB
   Rhea 11824, 11825; KEGG R01226; MetaNetX MNXR101702

143. 2-dehydropantoate 2-reductase (DPR), EC 1.1.1.169
   2-Dehydropantoate + H+ + NADPH → NADP+ + (R)-Pantoate  (cytosol)
   Genes: panE or ilvC
   Rhea 16233, 16234; KEGG R02472; MetaNetX MNXR97779

144. NAD diphosphatase (NADDP), EC 3.6.1.22, 3.6.1.9
   H2O + NAD+ → AMP + 2 H+ + NMN  (cytosol)
   Genes: ligA or nudC
   Rhea 11800, 11801; KEGG R00103; MetaNetX MNXR101861

145. Nicotinamide-nucleotide adenylyltransferase (NMNAT), EC 2.7.7.1, 2.7.7.18
   ATP + H+ + NMN → NAD+ + Diphosphate  (cytosol)
   Genes: nadD or nadR
   Rhea 21360, 21361; KEGG R00137; MetaNetX MNXR95841

146. Nicotinamide-nucleotide amidase (NMNDA), EC 3.5.1.42
   H2O + NMN → Ammonium + Nicotinate D-ribonucleotide  (cytosol)
   Genes: pncC
   Rhea 12400, 12401; KEGG R02322; MetaNetX MNXR101969

147. NAD kinase (NADK), EC 2.7.1.23
   ATP + NAD+ → ADP + H+ + NADP+  (cytosol)
   Genes: nadK
   Rhea 18629, 18630; KEGG R00104; MetaNetX MNXR101882

148. NAD synthase (nh3) (NADS1), EC 6.3.1.5, 6.3.5.1
   ATP + Deamino-NAD+ + Ammonium → AMP + H+ + NAD+ + Diphosphate  (cytosol)
   Genes: nadE
   Rhea 21188, 21189; KEGG R00189; MetaNetX MNXR101897

149. Nmn hydrolysis (NMNR), EC 3.1.3.-, 3.1.3.5
   H2O + NMN → Phosphate + N Ribosylnicotinamide  (extracellular space)
   Genes: queD
   Rhea 30815, 30816; KEGG R02323; MetaNetX MNXR101970

150. Nicotinamidase (NNAM), EC 3.5.1.19
   H2O + Nicotinamide → Nicotinate + Ammonium  (cytosol)
   Genes: pncA or yhbO
   Rhea 14545, 14546; KEGG R01268; MetaNetX MNXR101977

151. Nicotinic acid mononucleotide pyrophosphorylase (NAMNPP), EC 6.3.4.21
   ATP + H2O + Nicotinate + 5-Phospho-alpha-D-ribose 1-diphosphate → ADP + Nicotinate D-ribonucleotide + Phosphate + Diphosphate  (cytosol)
   Genes: pncB
   Rhea 36163, 36164; KEGG R01724; MetaNetX MNXR101909

152. Pyridoxamine kinase (PYDAMK), EC 2.7.1.35
   ATP + Pyridoxamine → ADP + H+ + Pyridoxamine 5'-phosphate  (cytosol)
   Genes: pdxK
   Rhea 25104, 25105; KEGG R02493; MetaNetX MNXR103357

153. Ribosylnicotinamide kinase (RNMK), EC 2.7.1.22
   ATP + N Ribosylnicotinamide → ADP + H+ + NMN  (cytosol)
   Genes: nadR
   Rhea 14017, 14018; KEGG R02324; MetaNetX MNXR104069

154. Thiamine kinase (TMK), EC 2.7.1.89
   ATP + Thiamin → ADP + H+ + Thiamin monophosphate  (cytosol)
   Genes: thiK
   MetaNetX MNXR138875

155. Tyrosine lyase (TYRL), EC 4.1.99.19
   S-Adenosyl-L-methionine + NADPH + L-Tyrosine → P-Cresol + 5'-Deoxyadenosine + Dehydroglycine + H+ + L-Methionine + NADP+  (cytosol)
   Genes: thiG
   Rhea 26361, 26362; MetaNetX MNXR104993

156. Fe(III) reduction (FE3Ri)
   FADH2 + 2 Iron (Fe3+) → FAD + 2 Fe2+ + 2 H+  (cytosol)
   Genes: fre
   Rhea 30155, 30156; MetaNetX MNXR99524

157. Iron-sulfur cluster repair (FESR)
   [3Fe-4S] damaged iron-sulfur cluster + Fe2+ → [4Fe-4S] iron-sulfur cluster  (cytosol)
   Genes: ytfE
   MetaNetX MNXR99587

158. Iron-sulfur cluster damage (nitrous oxide, spontaneous) (FESD2s)
   2 [4Fe-4S] iron-sulfur cluster + 2 H+ + 2 Nitric oxide → 2 [3Fe-4S] damaged iron-sulfur cluster + 2 Iron (Fe3+) + H2O + Nitrous oxide  (cytosol)
   Genes: none (spontaneous)
   MetaNetX MNXR99586

Genes: cof, nudJ, abgB, abgA, thrB, thrC, mtn, pabC, ubiC, pabB, pabA, cobU, ltaE, glyA, bioA, yfiC, ubiE, yafE, thiC, ribD, panD, nadB, bioB, ispE, btuR, eutT, hemF, hemW, hemN, ribB, bioD, bidA, entA, yohF, entE, folA, folM, folC, menA, menB, ybgC, menI, folB, folP, ispA, ispH, rpsA, rppH, recQ, mutT, nudB, coaE, panE, ilvC, dxr, dxs, xylB, gapA, epd, entD, fre, cysI, cysJ, frmA, hemH, efeB, yfeX, ytfE, ribF, ssuE, hemL, relA, spoT, gshA, hemA, gluQ, gltX, gor, ggt, gshB, folE, ribA, gpp, ubiA, cyoE, thiM, hemC, thiD, pdxK, folK, entB, yecD, yfcD, idi, lplA, ispG, ispF, ispD, panB, ligA, nudC, nadK, nadE, pncB, nadD, nadR, pncC, queD, pncA, yhbO, nadC, ispB, serC, ubiX, ubiD, ubiB, ubiI, menD, panC, pdxH, pdxJ, pdxA, ybhA, pdxB, ybjI, sixA, yigB, aceK, yggC, coaA, hemB, dfp, prmC, hemY, hemG, coaD, pdxY, umpH, yigL, nadA, ribE, ribC, entF, frmB, yeiG, menH, cysG, menE, menC, yajL, tcdA, thiI, iscS, thiG, thiH, thiF, thiS, thiK, thiL, thiE, ispU, hemX, hemD, hemE